One subsystem of 1170318.3 (emmamglass/PATHGENN), a genome-scale metabolic model of Cutibacterium avidum 44067: 15 reactions and 18 genes.
The model file names no subsystems; reactions are grouped by the subsystem or pathway that their identifiers have in BiGG, VMH, KEGG or MetaCyc, so a group may be only a fragment of its pathway.
Identifiers like pra:PALO_00065 are KEGG genes, often of other species, which seem to stand in for this genome's matching genes.

- 4-Imidazolone-5-propanoate ⇌ H2O + Urocanate in the cytosol. 4,5-Dihydro-4-oxo-5-imidazolepropanoate hydro-lyase (EC 4.2.1.49), encoded by pra:PALO_00065.
- H2O + 4-Imidazolone-5-propanoate → N-Formimino-L-glutamate in the cytosol. 4-imidazolone-5-propanoate amidohydrolase (EC 3.5.2.7), encoded by rlu:RLEG12_03415 or pra:PALO_00050.
- N-Formimino-L-glutamate + H2O ⇌ N-Formyl-L-glutamate + NH3 in the cytosol. N-Formimino-L-glutamate iminohydrolase (EC 3.5.3.13), encoded by ecog:FIV45_00595 or mno:Mnod_1040.
- ATP + PRPP → Phosphoribosyl-ATP + PPi + H+ in the cytosol. Phosphoribosyladenosine Triphosphate:Pyrophosphate Phosphoribosyltransferase (EC 2.4.2.17), encoded by pra:PALO_04015.
- H2O + Phosphoribosyl-ATP → PPi + 2 H+ + Phosphoribosyl-AMP in the cytosol. Phosphoribosyl-Atp Pyrophosphatase (EC 3.6.1.31), encoded by pra:PALO_04010.
- Phosphoribosyl-AMP + H2O ⇌ phosphoribosylformiminoaicar-phosphate in the cytosol. 1-(5-phospho-D-ribosyl)-AMP 1,6-hydrolase (EC 3.5.4.19), encoded by pra:PALO_05305.
- phosphoribosylformiminoaicar-phosphate ⇌ phosphoribulosylformimino-AICAR-phosphate in the cytosol. 1-(5-Phosphoribosyl)-5-[(5-Phosphoribosylamino)Methylideneamino]Imidazole-4-Carboxamide Ketol-Isomerase (EC 5.3.1.16), encoded by dau:Daud_1623.
- L-Glutamine + phosphoribulosylformimino-AICAR-phosphate → L-Glutamate + D-erythro-imidazol-glycerol-phosphate + H+ + AICAR in the cytosol. GLUTAMIDOTRANS-RXN (EC 2.4.2.-, 4.1.3.-, 4.3.2.10), encoded by pra:PALO_04195 or pra:PALO_05195.
- L-Glutamate + imidazole acetol-phosphate ⇌ L-histidinol-phosphate + 2-Oxoglutarate in the cytosol. 5-Amino-2-oxopentanoate:2-oxoglutarate aminotransferase (EC 2.6.1.9), encoded by pra:PALO_10425 or pra:PALO_05205.
- H2O + L-histidinol-phosphate → L-Histidinol + Phosphate in the cytosol. HISTIDPHOS-RXN (EC 3.1.3.15), encoded by pra:PALO_04590.
- NAD + L-Histidinol ⇌ NADH + H+ + L-Histidinal in the cytosol. Histidinol dehydrogenase (EC 1.1.1.23), encoded by pra:PALO_05210.
- L-Histidinal + H2O + NAD ⇌ NADH + 2 H+ + L-Histidine in the cytosol. Histidinal dehydrogenase (EC 1.1.1.23), encoded by pra:PALO_05210.
- L-Histidine → Urocanate + NH3 in the cytosol. L-Histidine Ammonia-Lyase (Urocanate-Forming) (EC 4.3.1.3), encoded by pra:PALO_00045.
- D-erythro-imidazol-glycerol-phosphate → imidazole acetol-phosphate + H2O in the cytosol. D-erythro-1-(Imidazol-4-yl)glycerol 3-phosphate hydro-lyase (EC 4.2.1.19), encoded by pra:PALO_05200.
- 3-Methylhistamine + H2O + O2 → Methylimidazoleacetaldehyde + NH3 + H2O2 in the cytosol. N-Methylhistamine:Oxygen Oxidoreductase (Deaminating) (Copper-Containing) (EC 1.4.3.4), encoded by pra:PALO_09275.

Genes: pra:PALO_04195, pra:PALO_05195, pra:PALO_00045, pra:PALO_00065, dau:Daud_1623, pra:PALO_05200, ecog:FIV45_00595, mno:Mnod_1040, rlu:RLEG12_03415, pra:PALO_00050, pra:PALO_10425, pra:PALO_05205, pra:PALO_04590, pra:PALO_04015, pra:PALO_09275, pra:PALO_05210, pra:PALO_05305, pra:PALO_04010

Subsystem: Histidine metabolism